Model Exported from COBRA Toolbox (emilpaulitz/PCM): Sulfur metabolism
Organism: an organism or community that the file does not name
7 reactions and 5 genes.

- Hydrosulfide + O-Acetyl-L-serine -> Acetate + Cysteine in the chloroplast. O3-acetyl-L-serine:hydrogen-sulfide 2-amino-2-carboxyethyltransferase; (EC 2.5.1.47), encoded by ATSus_1_2G42680.
- H2O, water + O2, oxygen + Sulfite -> Hydrogen peroxide + Sulfate in the chloroplast. sulfite:oxygen oxidoreductase (EC 1.8.3.1), no gene assigned. Imported from aragem model, gpr from Uniprot
- H2O, water + 3'-Phosphoadenylyl sulfate -> Orthophosphate + 4 H+, proton + Adenosine 5-phosphosulfate in the chloroplast. 3'-phospho-5'-adenylyl sulfate 3'-phosphohydrolase (EC 3.1.3.7), no gene assigned. Imported from aragem model, gpr from Uniprot
- Adenosine 5-triphosphate + 3 H+, proton + Adenosine 5-phosphosulfate -> Adenosine 5-diphosphate + 3'-Phosphoadenylyl sulfate in the chloroplast. ATP:adenylylsulfate 3'-phosphotransferase (EC 2.7.1.25), encoded by At2g14750 or At4g39940 or At5g67520. Imported from aragem model, gpr from Uniprot
- H+, proton + Hydrosulfide + O-Succinyl-L-homoserine -> Homocysteine + Succinate in the chloroplast. O4-succinyl-L-homoserine:hydrogen sulfide S-(3-amino-3-carboxypropyl)transferase; (EC 2.5.1.48), no gene assigned. Imported from aragem model, gpr from Uniprot
- H+, proton + Homoserine + Succinyl-CoA <-> CoA + O-Succinyl-L-homoserine in the chloroplast. succinyl-CoA:L-homoserine O-succinyltransferase (EC 2.3.1.46), no gene assigned.
- H2O, water + Adenosine 5-phosphosulfate -> Adenosine 5-monophosphate + Sulfate + 2 H+, proton in the chloroplast. adenylylsulfate sulfohydrolase (EC 3.6.2.1), encoded by At3g56490. Imported from aragem model, gpr from Uniprot